One subsystem of ecModel_batch (SysBioChalmers/EnzymeConstrained_humanModels), a genome-scale metabolic model of Homo sapiens: 100 reactions and 33 genes.

1. HMR_4191, EC 4.1.1.19
   arginine + H+ -> agmatine + CO2  (mitochondria)
   Genes: AZIN2

2. (No1)
   agmatine [mitochondria] + H2O [mitochondria] + 9.2593e-05 prot_Q9BSE5 [extracellular] -> putrescine [mitochondria] + urea [mitochondria]
   Genes: AGMAT

3. (No1)
   arginine [cytosol] + H2O [cytosol] + 2.4539e-07 prot_P78540 [extracellular] -> ornithine [cytosol] + urea [cytosol]
   Genes: ARG2

4. (No1)
   H+ [cytosol] + ornithine [cytosol] + 3.5704e-06 prot_P11926 [extracellular] -> CO2 [cytosol] + putrescine [cytosol]
   Genes: ODC1

5. (No1)
   putrescine [cytosol] + S-adenosylmethioninamine [cytosol] + 0.0001462 prot_P19623 [extracellular] -> 5-methylthioadenosine [cytosol] + H+ [cytosol] + spermidine [cytosol]
   Genes: SRM

6. (No1)
   5-methylthioadenosine [cytosol] + Pi [cytosol] + 4.7081e-05 prot_Q13126 [extracellular] -> adenine [cytosol] + methylthioribose-1p [cytosol]
   Genes: MTAP

7. (arm)
   S-adenosylmethioninamine + spermidine -> pmet_HMR_4077  (cytosol)
   Genes: SMS or SRM

8. (No1)
   pmet_HMR_4077 [cytosol] + 8.6806e-06 prot_P52788 [extracellular] -> 5-methylthioadenosine [cytosol] + H+ [cytosol] + spermine [cytosol]
   Genes: SMS

9. (No2)
   0.0001462 prot_P19623 [extracellular] + pmet_HMR_4077 [cytosol] -> 5-methylthioadenosine [cytosol] + H+ [cytosol] + spermine [cytosol]
   Genes: SRM

10. (reversible) (arm)
   acetyl-CoA + spermidine -> pmet_HMR_6938_REV  (cytosol)
   Genes: SAT1 or SAT2

11. (reversible) (No1)
   3.1928e-05 prot_P21673 [extracellular] + pmet_HMR_6938_REV [cytosol] -> CoA [cytosol] + H+ [cytosol] + N1-acetylspermidine [cytosol]
   Genes: SAT1

12. (arm)
   CoA + H+ + N1-acetylspermidine -> pmet_HMR_6938  (cytosol)
   Genes: SAT1 or SAT2

13. (No1)
   4.9383e-06 prot_P21673 [extracellular] + pmet_HMR_6938 [cytosol] -> acetyl-CoA [cytosol] + spermidine [cytosol]
   Genes: SAT1

14. (arm)
   acetyl-CoA + putrescine -> pmet_HMR_8603  (cytosol)
   Genes: SAT1 or SAT2

15. (No1)
   0.00032375 prot_P21673 [extracellular] + pmet_HMR_8603 [cytosol] -> CoA [cytosol] + H+ [cytosol] + N-acetylputrescine [cytosol]
   Genes: SAT1

16. (No1)
   H2O [cytosol] + N-acetylputrescine [cytosol] + O2 [cytosol] + 2.5253e-06 prot_O75106 [extracellular] -> H+ [cytosol] + H2O2 [cytosol] + N4-acetylaminobutanal [cytosol] + NH3 [cytosol]
   Genes: AOC2

17. (arm)
   H2O + N4-acetylaminobutanal + NAD+ -> pmet_HMR_8605  (cytosol)
   Genes: ALDH3A2 or ALDH1B1 or ALDH9A1 or ALDH7A1

18. (No1)
   7.9365e-05 prot_P51648 [extracellular] + pmet_HMR_8605 [cytosol] -> 4-acetamidobutanoate [cytosol] + 2 H+ [cytosol] + NADH [cytosol]
   Genes: ALDH3A2

19. (No2)
   7.9365e-05 prot_P30837 [extracellular] + pmet_HMR_8605 [cytosol] -> 4-acetamidobutanoate [cytosol] + 2 H+ [cytosol] + NADH [cytosol]
   Genes: ALDH1B1

20. (No3)
   7.9365e-05 prot_P49189 [extracellular] + pmet_HMR_8605 [cytosol] -> 4-acetamidobutanoate [cytosol] + 2 H+ [cytosol] + NADH [cytosol]
   Genes: ALDH9A1

21. (No4)
   7.9365e-05 prot_P49419 [extracellular] + pmet_HMR_8605 [cytosol] -> 4-acetamidobutanoate [cytosol] + 2 H+ [cytosol] + NADH [cytosol]
   Genes: ALDH7A1

22. (No2)
   0.00032375 prot_Q96F10 [extracellular] + pmet_HMR_8603 [cytosol] -> CoA [cytosol] + H+ [cytosol] + N-acetylputrescine [cytosol]
   Genes: SAT2

23. (reversible) (No1)
   NAD+ [cytosol] + spermidine [cytosol] + 0.018519 prot_P49366 [extracellular] -> dehydrospermidine [cytosol] + H+ [cytosol] + NADH [cytosol]
   Genes: DHPS

24. (No1)
   dehydrospermidine [cytosol] + H+ [cytosol] + NADH [cytosol] + 0.005848 prot_P49366 [extracellular] -> NAD+ [cytosol] + spermidine [cytosol]
   Genes: DHPS

25. (reversible) (No1)
   dehydrospermidine [cytosol] + 0.005848 prot_P49366 [extracellular] -> 1,3-diaminopropane [cytosol] + 1-pyrroline [cytosol]
   Genes: DHPS

26. (No1)
   1,3-diaminopropane [cytosol] + 1-pyrroline [cytosol] + 0.005848 prot_P49366 [extracellular] -> dehydrospermidine [cytosol]
   Genes: DHPS

27. (No2)
   4.9383e-06 prot_Q96F10 [extracellular] + pmet_HMR_6938 [cytosol] -> acetyl-CoA [cytosol] + spermidine [cytosol]
   Genes: SAT2

28. (reversible) (No2)
   3.1928e-05 prot_Q96F10 [extracellular] + pmet_HMR_6938_REV [cytosol] -> CoA [cytosol] + H+ [cytosol] + N1-acetylspermidine [cytosol]
   Genes: SAT2

29. (reversible) (No1)
   acetate [cytosol] + ornithine [cytosol] + 1.5694e-06 prot_Q03154 [extracellular] -> H2O [cytosol] + N-acetylornithine [cytosol]
   Genes: ACY1

30. (No1)
   H2O [cytosol] + N-acetylornithine [cytosol] + 1.5694e-06 prot_Q03154 [extracellular] -> acetate [cytosol] + ornithine [cytosol]
   Genes: ACY1

31. (No1)
   CO2 [mitochondria] + H2O [mitochondria] + 6.6138e-11 prot_Q9Y2D0 [extracellular] -> H+ [mitochondria] + HCO3- [mitochondria]
   Genes: CA5B

32. (No1)
   H+ [cytosol] + SAM [cytosol] + 1.0265e-06 prot_P17707 [extracellular] -> CO2 [cytosol] + S-adenosylmethioninamine [cytosol]
   Genes: AMD1

33. (No1)
   H+ + ornithine + 3.5704e-06 prot_P11926 -> CO2 + putrescine  (extracellular)
   Genes: ODC1

34. (No1)
   arginine [mitochondria] + H2O [mitochondria] + 2.4539e-07 prot_P78540 [extracellular] -> ornithine [mitochondria] + urea [mitochondria]
   Genes: ARG2

35. (No1)
   AKG [mitochondria] + ornithine [mitochondria] + 2.8534e-06 prot_P04181 [extracellular] -> glutamate [mitochondria] + L-glutamate 5-semialdehyde [mitochondria]
   Genes: OAT

36. (No1)
   glutamate [mitochondria] + 2 H+ [mitochondria] + NADH [mitochondria] + 2.3148e-05 prot_P30038 [extracellular] -> H2O [mitochondria] + L-glutamate 5-semialdehyde [mitochondria] + NAD+ [mitochondria]
   Genes: ALDH4A1

37. (reversible) (No1)
   H2O [mitochondria] + L-glutamate 5-semialdehyde [mitochondria] + NAD+ [mitochondria] + 2.3148e-05 prot_P30038 [extracellular] -> glutamate [mitochondria] + 2 H+ [mitochondria] + NADH [mitochondria]
   Genes: ALDH4A1

38. (No1)
   ATP [mitochondria] + glutamate [mitochondria] + 3.1271e-06 prot_P54886 [extracellular] -> ADP [mitochondria] + glutamyl-5-phosphate [mitochondria]
   Genes: ALDH18A1

39. (No1)
   glutamyl-5-phosphate [mitochondria] + H+ [mitochondria] + NADPH [mitochondria] + 3.1271e-06 prot_P54886 [extracellular] -> L-glutamate 5-semialdehyde [mitochondria] + NADP+ [mitochondria] + Pi [mitochondria]
   Genes: ALDH18A1

40. (reversible) (No1)
   glutamate [mitochondria] + L-glutamate 5-semialdehyde [mitochondria] + 2.8534e-06 prot_P04181 [extracellular] -> AKG [mitochondria] + ornithine [mitochondria]
   Genes: OAT

41. (arm)
   AKG + O2 + proline -> pmet_HMR_4777  (mitochondria)
   Genes: P4HA2 or P4HA1 or P4HA3

42. (No1)
   3.5613e-05 prot_O15460 [extracellular] + pmet_HMR_4777 [mitochondria] -> CO2 [mitochondria] + succinate [mitochondria] + trans-4-hydroxy-L-proline [mitochondria]
   Genes: P4HA2

43. (arm)
   NAD+ + trans-4-hydroxy-L-proline -> pmet_HMR_4779  (mitochondria)
   Genes: PYCR3 or PYCR2 or PYCR1

44. (No1)
   1.2742e-06 prot_Q53H96 [extracellular] + pmet_HMR_4779 [mitochondria] -> 2 H+ [mitochondria] + L-1-pyrroline-3-hydroxy-5-carboxylate [mitochondria] + NADH [mitochondria]
   Genes: PYCR3

45. (No1)
   2 H2O [mitochondria] + L-1-pyrroline-3-hydroxy-5-carboxylate [mitochondria] + NAD+ [mitochondria] + 2.3148e-05 prot_P30038 [extracellular] -> H+ [mitochondria] + L-erythro-4-hydroxyglutamate [mitochondria] + NADH [mitochondria]
   Genes: ALDH4A1

46. (arm)
   AKG + L-erythro-4-hydroxyglutamate -> pmet_HMR_4786  (mitochondria)
   Genes: GOT1 or GOT2

47. (No1)
   8.6266e-07 prot_P17174 [extracellular] + pmet_HMR_4786 [mitochondria] -> 4-hydroxy-2-oxoglutarate [mitochondria] + glutamate [mitochondria]
   Genes: GOT1

48. (No2)
   6.3131e-07 prot_P00505 [extracellular] + pmet_HMR_4786 [mitochondria] -> 4-hydroxy-2-oxoglutarate [mitochondria] + glutamate [mitochondria]
   Genes: GOT2

49. (No1)
   2 H+ [mitochondria] + L-erythro-4-hydroxyglutamate [mitochondria] + NADH [mitochondria] + 2.3148e-05 prot_P30038 [extracellular] -> H2O [mitochondria] + L-4-hydroxyglutamate semialdehyde [mitochondria] + NAD+ [mitochondria]
   Genes: ALDH4A1

50. (reversible) (No1)
   L-4-hydroxyglutamate semialdehyde [mitochondria] + 2.3148e-05 prot_P30038 [extracellular] -> H+ [mitochondria] + H2O [mitochondria] + L-1-pyrroline-3-hydroxy-5-carboxylate [mitochondria]
   Genes: ALDH4A1

51. (No1)
   2 H2O [mitochondria] + L-1-pyrroline-3-hydroxy-5-carboxylate [mitochondria] + NADP+ [mitochondria] + 9.2593e-05 prot_P30038 [extracellular] -> H+ [mitochondria] + L-erythro-4-hydroxyglutamate [mitochondria] + NADPH [mitochondria]
   Genes: ALDH4A1

52. (No1)
   L-erythro-4-hydroxyglutamate [mitochondria] + OAA [mitochondria] + 6.3131e-07 prot_P00505 [extracellular] -> 4-hydroxy-2-oxoglutarate [mitochondria] + aspartate [mitochondria]
   Genes: GOT2

53. (No1)
   H+ [mitochondria] + H2O [mitochondria] + L-1-pyrroline-3-hydroxy-5-carboxylate [mitochondria] + 2.3148e-05 prot_P30038 [extracellular] -> L-4-hydroxyglutamate semialdehyde [mitochondria]
   Genes: ALDH4A1

54. (reversible) (No1)
   H2O [mitochondria] + L-4-hydroxyglutamate semialdehyde [mitochondria] + NAD+ [mitochondria] + 2.3148e-05 prot_P30038 [extracellular] -> 2 H+ [mitochondria] + L-erythro-4-hydroxyglutamate [mitochondria] + NADH [mitochondria]
   Genes: ALDH4A1

55. (No2)
   1.2742e-06 prot_Q96C36 [extracellular] + pmet_HMR_4779 [mitochondria] -> 2 H+ [mitochondria] + L-1-pyrroline-3-hydroxy-5-carboxylate [mitochondria] + NADH [mitochondria]
   Genes: PYCR2

56. (No3)
   1.2742e-06 prot_P32322 [extracellular] + pmet_HMR_4779 [mitochondria] -> 2 H+ [mitochondria] + L-1-pyrroline-3-hydroxy-5-carboxylate [mitochondria] + NADH [mitochondria]
   Genes: PYCR1

57. (arm)
   NADP+ + trans-4-hydroxy-L-proline -> pmet_HMR_4781  (mitochondria)
   Genes: PYCR3 or PYCR2 or PYCR1

58. (No1)
   5.0505e-06 prot_Q53H96 [extracellular] + pmet_HMR_4781 [mitochondria] -> 2 H+ [mitochondria] + L-1-pyrroline-3-hydroxy-5-carboxylate [mitochondria] + NADPH [mitochondria]
   Genes: PYCR3

59. (No2)
   5.0505e-06 prot_Q96C36 [extracellular] + pmet_HMR_4781 [mitochondria] -> 2 H+ [mitochondria] + L-1-pyrroline-3-hydroxy-5-carboxylate [mitochondria] + NADPH [mitochondria]
   Genes: PYCR2

60. (No3)
   5.0505e-06 prot_P32322 [extracellular] + pmet_HMR_4781 [mitochondria] -> 2 H+ [mitochondria] + L-1-pyrroline-3-hydroxy-5-carboxylate [mitochondria] + NADPH [mitochondria]
   Genes: PYCR1

61. (No2)
   3.5613e-05 prot_P13674 [extracellular] + pmet_HMR_4777 [mitochondria] -> CO2 [mitochondria] + succinate [mitochondria] + trans-4-hydroxy-L-proline [mitochondria]
   Genes: P4HA1

62. (No3)
   3.5613e-05 prot_Q7Z4N8 [extracellular] + pmet_HMR_4777 [mitochondria] -> CO2 [mitochondria] + succinate [mitochondria] + trans-4-hydroxy-L-proline [mitochondria]
   Genes: P4HA3

63. (reversible) (No1)
   L-glutamate 5-semialdehyde [mitochondria] + 3.9683e-05 prot_P30038 [extracellular] -> 1-pyrroline-5-carboxylate [mitochondria] + H+ [mitochondria] + H2O [mitochondria]
   Genes: ALDH4A1

64. (No1)
   1-pyrroline-5-carboxylate [mitochondria] + H+ [mitochondria] + H2O [mitochondria] + 0.00018519 prot_P30038 [extracellular] -> L-glutamate 5-semialdehyde [mitochondria]
   Genes: ALDH4A1

65. (arm)
   1-pyrroline-5-carboxylate + 2 H+ + NADH -> pmet_HMR_3837  (mitochondria)
   Genes: PYCR3 or PYCR2 or PYCR1

66. (No1)
   1.2742e-06 prot_Q53H96 [extracellular] + pmet_HMR_3837 [mitochondria] -> NAD+ [mitochondria] + proline [mitochondria]
   Genes: PYCR3

67. (No2)
   1.2742e-06 prot_Q96C36 [extracellular] + pmet_HMR_3837 [mitochondria] -> NAD+ [mitochondria] + proline [mitochondria]
   Genes: PYCR2

68. (No3)
   1.2742e-06 prot_P32322 [extracellular] + pmet_HMR_3837 [mitochondria] -> NAD+ [mitochondria] + proline [mitochondria]
   Genes: PYCR1

69. (arm)
   1-pyrroline-5-carboxylate + 2 H+ + NADPH -> pmet_HMR_8609  (mitochondria)
   Genes: PYCR3 or PYCR2 or PYCR1

70. (No1)
   3.7538e-06 prot_Q53H96 [extracellular] + pmet_HMR_8609 [mitochondria] -> NADP+ [mitochondria] + proline [mitochondria]
   Genes: PYCR3

71. (No2)
   3.7538e-06 prot_Q96C36 [extracellular] + pmet_HMR_8609 [mitochondria] -> NADP+ [mitochondria] + proline [mitochondria]
   Genes: PYCR2

72. (No3)
   3.7538e-06 prot_P32322 [extracellular] + pmet_HMR_8609 [mitochondria] -> NADP+ [mitochondria] + proline [mitochondria]
   Genes: PYCR1

73. (No1)
   1-pyrroline-5-carboxylate [cytosol] + H+ [cytosol] + H2O [cytosol] + 0.00018519 prot_P30038 [extracellular] -> L-glutamate 5-semialdehyde [cytosol]
   Genes: ALDH4A1

74. (reversible) (No1)
   L-glutamate 5-semialdehyde [cytosol] + 3.9683e-05 prot_P30038 [extracellular] -> 1-pyrroline-5-carboxylate [cytosol] + H+ [cytosol] + H2O [cytosol]
   Genes: ALDH4A1

75. (arm)
   1-pyrroline-5-carboxylate + 2 H+ + NADPH -> pmet_HMR_3833  (cytosol)
   Genes: PYCR3 or PYCR2 or PYCR1

76. (No1)
   pmet_HMR_3833 [cytosol] + 3.7538e-06 prot_Q53H96 [extracellular] -> NADP+ [cytosol] + proline [cytosol]
   Genes: PYCR3

77. (arm)
   AKG + O2 + proline -> pmet_HMR_4776  (cytosol)
   Genes: P4HA2 or P4HA1 or P4HA3

78. (No1)
   pmet_HMR_4776 [cytosol] + 3.5613e-05 prot_O15460 [extracellular] -> CO2 [cytosol] + succinate [cytosol] + trans-4-hydroxy-L-proline [cytosol]
   Genes: P4HA2

79. (arm)
   NAD+ + trans-4-hydroxy-L-proline -> pmet_HMR_4778  (cytosol)
   Genes: PYCR3 or PYCR2 or PYCR1

80. (No1)
   1.2742e-06 prot_Q53H96 [extracellular] + pmet_HMR_4778 [cytosol] -> 2 H+ [cytosol] + L-1-pyrroline-3-hydroxy-5-carboxylate [cytosol] + NADH [cytosol]
   Genes: PYCR3

81. (No2)
   1.2742e-06 prot_Q96C36 [extracellular] + pmet_HMR_4778 [cytosol] -> 2 H+ [cytosol] + L-1-pyrroline-3-hydroxy-5-carboxylate [cytosol] + NADH [cytosol]
   Genes: PYCR2

82. (No3)
   1.2742e-06 prot_P32322 [extracellular] + pmet_HMR_4778 [cytosol] -> 2 H+ [cytosol] + L-1-pyrroline-3-hydroxy-5-carboxylate [cytosol] + NADH [cytosol]
   Genes: PYCR1

83. (arm)
   NADP+ + trans-4-hydroxy-L-proline -> pmet_HMR_4780  (cytosol)
   Genes: PYCR3 or PYCR2 or PYCR1

84. (No1)
   5.0505e-06 prot_Q53H96 [extracellular] + pmet_HMR_4780 [cytosol] -> 2 H+ [cytosol] + L-1-pyrroline-3-hydroxy-5-carboxylate [cytosol] + NADPH [cytosol]
   Genes: PYCR3

85. (No2)
   5.0505e-06 prot_Q96C36 [extracellular] + pmet_HMR_4780 [cytosol] -> 2 H+ [cytosol] + L-1-pyrroline-3-hydroxy-5-carboxylate [cytosol] + NADPH [cytosol]
   Genes: PYCR2

86. (No3)
   5.0505e-06 prot_P32322 [extracellular] + pmet_HMR_4780 [cytosol] -> 2 H+ [cytosol] + L-1-pyrroline-3-hydroxy-5-carboxylate [cytosol] + NADPH [cytosol]
   Genes: PYCR1

87. (No2)
   pmet_HMR_4776 [cytosol] + 3.5613e-05 prot_P13674 [extracellular] -> CO2 [cytosol] + succinate [cytosol] + trans-4-hydroxy-L-proline [cytosol]
   Genes: P4HA1

88. (No3)
   pmet_HMR_4776 [cytosol] + 3.5613e-05 prot_Q7Z4N8 [extracellular] -> CO2 [cytosol] + succinate [cytosol] + trans-4-hydroxy-L-proline [cytosol]
   Genes: P4HA3

89. (No2)
   pmet_HMR_3833 [cytosol] + 3.7538e-06 prot_Q96C36 [extracellular] -> NADP+ [cytosol] + proline [cytosol]
   Genes: PYCR2

90. (No3)
   pmet_HMR_3833 [cytosol] + 3.7538e-06 prot_P32322 [extracellular] -> NADP+ [cytosol] + proline [cytosol]
   Genes: PYCR1

91. (arm)
   1-pyrroline-5-carboxylate + 2 H+ + NADH -> pmet_HMR_3835  (cytosol)
   Genes: PYCR3 or PYCR2 or PYCR1

92. (No1)
   1.2742e-06 prot_Q53H96 [extracellular] + pmet_HMR_3835 [cytosol] -> NAD+ [cytosol] + proline [cytosol]
   Genes: PYCR3

93. (No2)
   1.2742e-06 prot_Q96C36 [extracellular] + pmet_HMR_3835 [cytosol] -> NAD+ [cytosol] + proline [cytosol]
   Genes: PYCR2

94. (No3)
   1.2742e-06 prot_P32322 [extracellular] + pmet_HMR_3835 [cytosol] -> NAD+ [cytosol] + proline [cytosol]
   Genes: PYCR1

95. (No1)
   creatine [cytosol] + H+ [cytosol] + SAH [cytosol] + 7.3099e-05 prot_Q14353 [extracellular] -> guanidinoacetate [cytosol] + SAM [cytosol]
   Genes: GAMT

96. (reversible) (No1)
   guanidinoacetate [cytosol] + SAM [cytosol] + 0.0034294 prot_Q14353 [extracellular] -> creatine [cytosol] + H+ [cytosol] + SAH [cytosol]
   Genes: GAMT

97. (No1)
   4-aminobutyrate [cytosol] + ATP [cytosol] + histidine [cytosol] + 5.9577e-05 prot_A5YM72 [extracellular] -> AMP [cytosol] + 2 H+ [cytosol] + homocarnosine [cytosol] + PPi [cytosol]
   Genes: CARNS1

98. (No1)
   H+ [cytosol] + H2O [cytosol] + homocarnosine [cytosol] + 4.4803e-06 prot_Q96KP4 [extracellular] -> 4-aminobutyrate [cytosol] + histidine [cytosol]
   Genes: CNDP2

99. (No1)
   ADP [mitochondria] + creatine-phosphate [mitochondria] + H+ [mitochondria] + 5.7475e-07 prot_P12277 [extracellular] -> ATP [mitochondria] + creatine [mitochondria]
   Genes: CKB

100. (reversible) (No1)
   ATP [mitochondria] + creatine [mitochondria] + 6.6613e-07 prot_P12277 [extracellular] -> ADP [mitochondria] + creatine-phosphate [mitochondria] + H+ [mitochondria]
   Genes: CKB

Genes: AZIN2, ALDH4A1, OAT, ARG2, PYCR3, PYCR2, PYCR1, ALDH18A1, CA5B, AMD1, SRM, SMS, ODC1, AGMAT, GAMT, CARNS1, CNDP2, P4HA2, P4HA1, P4HA3, GOT1, GOT2, MTAP, SAT1, SAT2, DHPS, ACY1, CKB, AOC2, ALDH3A2, ALDH1B1, ALDH9A1, ALDH7A1

Subsystem: Arginine and proline metabolism